AGORA2 Staphylococcus aureus M0673: Starch and sucrose metabolism
Organism: Staphylococcus aureus M0673
5 reactions and 3 genes.

1. beta-fructofuranosidase (FFSD), EC 3.2.1.26
   H2O + Sucrose 6-phosphate → D-Fructose + D-Glucose 6-phosphate  (cytosol)

2. Alpha-Glucosidase (MALT), EC 3.2.1.20
   H2O + Maltose → 2 D-glucose  (cytosol)
   Genes: B460_RS11030

3. maltose-6-phosphate hydrolase (MALT6PH), EC 3.2.1.122
   H2O + Maltose 6-phosphate → D-Glucose 6-phosphate + D-glucose  (cytosol)

4. maltose O-acetyltransferase (MALTATr), EC 2.3.1.79
   Acetyl-CoA + Maltose ⇌ Acetyl-maltose + CoA  (cytosol)
   Genes: B460_RS16565

5. trehalose-6-phosphate hydrolase (TRE6PH), EC 3.2.1.93
   H2O + alpha,alpha-Trehalose 6-phosphate → D-Glucose 6-phosphate + D-glucose  (cytosol)
   Genes: B460_RS06025